A KEGG organism pathway
Organism: Burkholderia sp. KJ006 (Prokaryotes > Bacteria > Betaproteobacteria > Burkholderia)
Projected from a reference pathway through KEGG orthologs, so not all of it need apply to this organism.

[Reactions]
* Perillyl aldehyde => Perillic acid. Perillyl aldehyde + H2O + NAD+ <=> Perillic acid + NADH + H+ (R06366, EC 1.2.1.3). Catalysed by aldehyde dehydrogenase (NAD+): MYA_2191, MYA_5986, MYA_1560, MYA_5807.
* Limonene-1,2-epoxide => Limonene-1,2-diol. Limonene-1,2-epoxide + H2O <=> Limonene-1,2-diol (R05784, EC 3.3.2.8). Catalysed by limonene-1,2-epoxide hydrolase: MYA_5854.
* (4S)-Limonene-1,2-epoxide => (1R,2R,4S)-Limonene-1,2-diol. (4S)-Limonene-1,2-epoxide + H2O <=> (1R,2R,4S)-Limonene-1,2-diol (R09387, EC 3.3.2.8). Catalysed by limonene-1,2-epoxide hydrolase: MYA_5854.

The pathway described above: Limonene and pinene degradation - Burkholderia sp. KJ006
KEGG pathway buk00903
Class: Metabolism > Metabolism of terpenoids and polyketides
